One subsystem of SRR9222150.asm1 (Gibbons-Lab/2021_microbiome_course_data), a genome-scale metabolic model of an organism or community that the file does not name: 44 reactions and 12 genes.
The model file names no subsystems; reactions are grouped by the subsystem or pathway that their identifiers have in BiGG, VMH, KEGG or MetaCyc, so a group may be only a fragment of its pathway.

- 2 trans 4 cis decadienoyl CoA + H+ + NADPH => Trans-Dec-2-enoyl-CoA + NADP+ in the cytosol. 2 4 dienoyl CoA reductase, encoded by k141_131_59.
- H2O + Linoleic coenzyme A => CoA + H+ + Linoleic acid (all cis C18:2) n-6 in the cytosol. Linoleoyl-CoA hydrolase (18:2(9Z,12Z)) (EC 3.1.2.2), no gene assigned.
- ATP + CoA + Tetradecenoate (n-C14:1) => AMP + Diphosphate + Tetradecenoyl-CoA (n-C14:1CoA) in the cytosol. Fatty acid  CoA ligase  tetradecenoate (EC 6.2.1.3), encoded by k141_204_100 or k141_27_20 or k141_70_108 or k141_70_64.
- ATP + CoA + Hexanoate (n-C6:0) => AMP + Hexanoyl-CoA (n-C6:0CoA) + Diphosphate in the cytosol. Fatty acid  CoA ligase  hexanoate, encoded by k141_27_20.
- ATP [cytosol] + CoA [cytosol] + H+ [periplasm] + Heptanoate [periplasm] => AMP [cytosol] + H+ [cytosol] + Heptanoyl-COA [cytosol] + Diphosphate [cytosol]. Fatty acid  CoA ligase  heptanoate transport via vectoral Co A coupling, encoded by k141_146_204 or k141_27_20.
- FAD + Heptanoyl-COA + 2 H+ <=> FADH2 + Hep 2 enoyl CoA in the cytosol. Acyl CoA dehydrogenase  heptanoyl CoA, no gene assigned.
- H2O + Heptanoyl-COA => CoA + H+ + Heptanoate in the cytosol. Fatty acid CoA thioesterase  heptanoate, no gene assigned.
- ATP + CoA + Heptanoate => AMP + Heptanoyl-COA + Diphosphate in the cytosol. Acyl-CoA synthetase (7:0), encoded by k141_204_100 or k141_27_20.
- ATP [cytosol] + CoA [cytosol] + H+ [periplasm] + 10 Phenyldecanoic acid [periplasm] => AMP [cytosol] + H+ [cytosol] + Phenyl Decanoyl CoA Phe C100CoA [cytosol] + Diphosphate [cytosol]. Fatty acid  CoA ligase  Phenyl decanoate transport via vectoral Co A coupling, encoded by k141_146_204 or k141_27_20.
- FAD + Phenyl Decanoyl CoA Phe C100CoA + 2 H+ <=> FADH2 + Phenyl deca 2 enoyl CoA in the cytosol. Acyl CoA dehydrogenase  Phenyldecanoyl CoA, encoded by k141_250_33.
- ATP [cytosol] + CoA [cytosol] + H+ [periplasm] + 5 phenylvaleric acid [periplasm] => AMP [cytosol] + H+ [cytosol] + Diphosphate [cytosol] + Phenyl Pentanoyl CoA Phe C50CoA [cytosol]. Fatty acid  CoA ligase  Phenyl pentanoate transport via vectoral Co A coupling, encoded by k141_146_204 or k141_27_20.
- FAD + Phenyl Pentanoyl CoA Phe C50CoA + 2 H+ <=> FADH2 + Phenyl pent 2 enoyl CoA in the cytosol. Acyl CoA dehydrogenase  Phenylpentanoyl CoA, encoded by k141_250_33.
- H2O + Phenyl pent 2 enoyl CoA <=> 3 Hydroxyphenylpentanoyl CoA in the cytosol. 3 hydroxyacyl CoA dehydratase  3 hydroxyphenylpentanoyl CoA, encoded by k141_251_19.
- 3 Hydroxyphenylpentanoyl CoA + NAD+ => 3 Oxophenylpentanoyl CoA + H+ + NADH in the cytosol. 3 hydroxyacyl CoA dehydrogenase  3 oxophenypentanoyl CoA, no gene assigned.
- 3 Oxophenylpentanoyl CoA + CoA => Acetyl-CoA + 3 Phenyl propionyl CoA Phe C30 CoA in the cytosol. Acetyl CoA C acyltransferase  3 oxophenylpentaoyl CoA, no gene assigned.
- FAD + 3 Phenyl propionyl CoA Phe C30 CoA + 2 H+ <=> Cinnamoyl CoA + FADH2 in the cytosol. Acyl CoA dehydrogenase  Phenylpropionyl CoA, encoded by k141_250_33.
- Cinnamoyl CoA + H2O => Trans-Cinnamate + CoA + H+ in the cytosol. Cinnamoyl CoA Hydrolase, no gene assigned.
- ATP [cytosol] + CoA [cytosol] + H+ [periplasm] + 6 Phenylhexanoic acid [periplasm] => AMP [cytosol] + H+ [cytosol] + Phenyl Hexanoyl CoA Phe C160CoA [cytosol] + Diphosphate [cytosol]. Fatty acid  CoA ligase  Phenyl hexanoate transport via vectoral Co A coupling, encoded by k141_146_204 or k141_27_20.
- FAD + Phenyl Hexanoyl CoA Phe C160CoA + 2 H+ <=> FADH2 + Phenyl hexa 2 enoyl CoA in the cytosol. Acyl CoA dehydrogenase  Phenylhexanoyl CoA, encoded by k141_250_33.
- H2O + Phenyl hexa 2 enoyl CoA <=> 3 Hydroxyphenylhexanoyl CoA in the cytosol. 3 hydroxyacyl CoA dehydratase  3 hydroxyphenylhexanoyl CoA, encoded by k141_251_19.
- 3 Hydroxyphenylhexanoyl CoA + NAD+ => 3 Oxophenylhexanoyl CoA + H+ + NADH in the cytosol. 3 hydroxyacyl CoA dehydrogenase  3 oxophenyhexanoyl CoA, no gene assigned.
- 3 Oxophenylhexanoyl CoA + CoA => Acetyl-CoA + 4 Phenyl butyryl CoA Phe C4CoA in the cytosol. Acetyl CoA C acyltransferase  3 oxophenylhexanoyl CoA, no gene assigned.
- FAD + 4 Phenyl butyryl CoA Phe C4CoA + 2 H+ <=> FADH2 + 4 Phenyl but 2 enoyl CoA in the cytosol. Acyl CoA dehydrogenase  Phenylbutyryl CoA, encoded by k141_250_33.
- H2O + 4 Phenyl but 2 enoyl CoA <=> 3 Hydroxyphenylbutanoyl CoA in the cytosol. 3 hydroxyacyl CoA dehydratase  3 hydroxyphenylbutyryl CoA, encoded by k141_251_19.
- 3 Hydroxyphenylbutanoyl CoA + NAD+ => 3 Oxophenylbutanoyl CoA + H+ + NADH in the cytosol. 3 hydroxyacyl CoA dehydrogenase  3 oxophenybutyryl CoA, no gene assigned.
- 3 Oxophenylbutanoyl CoA + CoA => Acetyl-CoA + Phenylacetyl-CoA in the cytosol. Acetyl CoA C acyltransferase  3 oxophenylbutyryl CoA, no gene assigned.
- ATP [cytosol] + CoA [cytosol] + H+ [periplasm] + 7 Phenylheptanoic acid [periplasm] => AMP [cytosol] + H+ [cytosol] + Phenyl Heptanoyl CoA Phe C70CoA [cytosol] + Diphosphate [cytosol]. Fatty acid  CoA ligase  Phenyl heptanoate transport via vectoral Co A coupling, encoded by k141_146_204 or k141_27_20.
- FAD + Phenyl Heptanoyl CoA Phe C70CoA + 2 H+ <=> FADH2 + Phenyl hepta 2 enoyl CoA in the cytosol. Acyl CoA dehydrogenase  Phenylheptanoyl CoA, encoded by k141_250_33.
- ATP [cytosol] + CoA [cytosol] + H+ [periplasm] + 8 Phenyloctanoic acid [periplasm] => AMP [cytosol] + H+ [cytosol] + Phenyl Octanoyl CoA Phe C80CoA [cytosol] + Diphosphate [cytosol]. Fatty acid  CoA ligase  Phenyl octanoate transport via vectoral Co A coupling, encoded by k141_146_204 or k141_27_20.
- FAD + Phenyl Octanoyl CoA Phe C80CoA + 2 H+ <=> FADH2 + Phenyl octa 2 enoyl CoA in the cytosol. Acyl CoA dehydrogenase  Phenyloctanoyl CoA, encoded by k141_250_33.
- ATP [cytosol] + CoA [cytosol] + H+ [periplasm] + 9 Phenylnonanoic acid [periplasm] => AMP [cytosol] + H+ [cytosol] + Phenyl nonanoyl CoA Phe C90CoA [cytosol] + Diphosphate [cytosol]. Fatty acid  CoA ligase  Phenyl nonanoate transport via vectoral Co A coupling, encoded by k141_146_204 or k141_27_20.
- FAD + Phenyl nonanoyl CoA Phe C90CoA + 2 H+ <=> FADH2 + Phenyl nona 2 enoyl CoA in the cytosol. Acyl CoA dehydrogenase  Phenylnonanoyl CoA, encoded by k141_250_33.
- ATP + 8 CoA + 6 FAD + 7 H2O + Hexadecenoate (n-C16:1) + 7 NAD+ => 8 Acetyl-CoA + AMP + 6 FADH2 + 7 H+ + 7 NADH + Diphosphate in the cytosol. FAO11, no gene assigned.
- Decanoate (n-C10:0) + 3 H+ + Malonyl CoA + 2 NADPH => CO2 + CoA + Dodecanoate (n-C12:0) + H2O + 2 NADP+ in the cytosol. Fatty acid synthase  n C120 (EC 2.3.1.85), no gene assigned.
- Dodecanoate (n-C12:0) + 3 H+ + Malonyl CoA + 2 NADPH => CO2 + CoA + H2O + 2 NADP+ + Tetradecanoate (n-C14:0) in the cytosol. Fatty acid synthase  n C140 (EC 2.3.1.85), encoded by k141_134_4.
- ATP + 7 CoA + 6 FAD + 6 H2O + 6 NAD+ + Tetradecanoate (n-C14:0) => 7 Acetyl-CoA + AMP + 6 FADH2 + 6 H+ + 6 NADH + Diphosphate in the cytosol. Fatty acid oxidation (tetradecanoate), no gene assigned.
- ATP + CoA + Dodecanoate (n-C12:0) => AMP + Dodecanoyl-CoA (n-C12:0CoA) + Diphosphate in the cytosol. Long-Chain-Fatty-Acid Coenzyme A Ligase, encoded by k141_204_100 or k141_27_20 or k141_70_108 or k141_70_64.
- H2O + Vaccenyl coenzyme A => CoA + H+ + Vaccenic acid in the cytosol. Palmitoyl Coenzyme A Hydrolase, no gene assigned.
- H+ + Malonyl CoA => Acetyl-CoA + CO2 in the cytosol. Malonyl-CoA Decarboxylase cytoplasmic (EC 4.1.1.9), encoded by k141_136_10 and k141_136_9 and k141_90_24.
- H2O + Phosphatidylethanolamine (dihexadecanoyl, n-C16:0) => 2-Acyl-sn-glycero-3-phosphoethanolamine (n-C16:0) + H+ + Hexadecanoate (n-C16:0) in the cytosol. PLIPA1E160 (EC 3.1.1.32), no gene assigned.
- H2O + Phosphatidylethanolamine (dioctadecanoyl, n-C18:0) => 2-Acyl-sn-glycero-3-phosphoethanolamine (n-C18:0) + H+ + Octadecanoate (n-C18:0) in the cytosol. PLIPA1E180 (EC 3.1.1.32), no gene assigned.
- ATP + 9 CoA + 8 FAD + 8 H2O + 8 NAD+ + Octadecanoate (n-C18:0) => 9 Acetyl-CoA + AMP + 8 FADH2 + 8 H+ + 8 NADH + Diphosphate in the cytosol. Fatty acid oxidation (octadecanoate), no gene assigned.
- H2O + Pentanoyl-CoA => CoA + H+ + Pentanoate in the cytosol. Fatty acid CoA thioesterase  pentanoate, no gene assigned.
- ATP + CoA + Pentanoate => AMP + Diphosphate + Pentanoyl-CoA in the cytosol. Fatty acid  CoA ligase  pentanoate, encoded by k141_27_20.

Genes: k141_131_59, k141_250_33, k141_251_19, k141_204_100, k141_27_20, k141_70_108, k141_70_64, k141_146_204, k141_134_4, k141_136_10, k141_136_9, k141_90_24

Subsystem: Fatty Acid Metabolism